One subsystem of Gut microbiome atlas model msp_0517, a genome-scale metabolic model of Bacteroidales bacterium H10 (metagenomic species pangenome msp_0517): 15 reactions.
The model file names no subsystems; reactions are grouped by the subsystem or pathway that their identifiers have in BiGG, VMH, KEGG or MetaCyc, so a group may be only a fragment of its pathway.

- NADPH + NH3 + 2-Oxoglutarate + H+ => H2O + NADP + L-Glutamate in the cytosol. L-Glutamate:NADP+ oxidoreductase (deaminating) (EC 1.4.1.3, 1.4.1.4), no gene assigned.
- ATP + NH3 + L-Glutamate => ADP + Phosphate + L-Glutamine + H+ in the cytosol. L-Glutamate:ammonia ligase (ADP-forming) (EC 6.3.1.2), no gene assigned.
- NADPH + 2-Oxoglutarate + L-Glutamine + H+ => NADP + 2 L-Glutamate in the cytosol. L-Glutamate:NADP+ oxidoreductase (transaminating) (EC 1.4.1.13), no gene assigned.
- L-Glutamate + H+ => CO2 + GABA in the cytosol. L-Glutamate 1-carboxy-lyase (EC 4.1.1.15, 4.1.1.19), no gene assigned.
- 2-Oxoglutarate + GABA <=> L-Glutamate + 4-Oxobutanoate in the cytosol. 4-Aminobutanoate:2-oxoglutarate aminotransferase (EC 2.6.1.19), no gene assigned.
- 2-Oxoglutarate + L-Aspartate <=> L-Glutamate + Oxaloacetate in the cytosol. L-Aspartate:2-oxoglutarate aminotransferase (EC 2.6.1.1), no gene assigned.
- H2O + L-Glutamine => NH3 + L-Glutamate in the cytosol. L-Glutamine amidohydrolase (EC 3.5.1.2, 3.5.1.38, 6.3.5.5), no gene assigned.
- H2O + ATP + L-Aspartate + L-Glutamine => PPi + AMP + L-Glutamate + L-Asparagine in the cytosol. L-aspartate:L-glutamine amido-ligase (AMP-forming) (EC 6.3.5.4), no gene assigned.
- H2O + L-Asparagine => NH3 + L-Aspartate in the cytosol. L-Asparagine amidohydrolase (EC 3.5.1.1, 3.5.1.38), no gene assigned.
- H2O + O2 + L-Aspartate => NH3 + H2O2 + Oxaloacetate in the cytosol. L-Aspartic acid:oxygen oxidoreductase (deaminating) (EC 1.4.3.2, 1.4.3.16), no gene assigned.
- L-Aspartate + H+ => CO2 + L-Alanine in the cytosol. L-Aspartate 4-carboxy-lyase (EC 4.1.1.12), no gene assigned.
- L-Aspartate => NH3 + Fumarate in the cytosol. L-Aspartate ammonia-lyase (EC 3.5.1.38, 4.3.1.1), no gene assigned.
- L-Aspartate <=> D-Aspartate in the cytosol. L-Aspartate racemase (EC 5.1.1.13), no gene assigned.
- L-Glutamine + D-fructose-6-phosphate => L-Glutamate + D-Glucosamine phosphate in the cytosol. L-Glutamine:D-fructose-6-phosphate aminotransferase (hexose (EC 2.6.1.16), no gene assigned.
- NADH + NH3 + Pyruvate + H+ => H2O + NAD + L-Alanine in the cytosol. L-Alanine:NAD+ oxidoreductase (deaminating) (EC 1.4.1.1), no gene assigned.

Subsystem: Alanine, aspartate and glutamate metabolism